Biosynthesis of vancomycin group antibiotics in Bacillus thuringiensis Bt407
Subsystem of Path2Models BMID000000142354, a genome-scale metabolic model of Bacillus thuringiensis Bt407. It holds 1 reaction and 1 gene.
The model assigns no subsystems; reactions are grouped by the KEGG pathway of their KEGG reaction, so a group may be only a fragment of its pathway. Arrows are two-way because the pipeline did not curate directions.

- H2O + dTDP-4-dehydro-6-deoxy-alpha-D-glucose ⇌ dTDP-alpha-D-glucose in the intracellular. dTDPglucose 4,6-hydro-lyase (EC 4.2.1.46), encoded by BTB_c12670.